Galactose metabolism in Oenococcus oeni PSU-1
Subsystem of KBase model GCF_000014385.1, a genome-scale metabolic model of Oenococcus oeni PSU-1. It holds 9 reactions and 6 genes.
The model file names no subsystems; reactions are grouped by the subsystem or pathway that their identifiers have in BiGG, VMH, KEGG or MetaCyc, so a group may be only a fragment of its pathway.

1. UDPglucose 4-epimerase, EC 5.1.3.2
   UDP-glucose <-> UDP-galactose  (cytosol)
   Genes: OEOE_RS06755

2. UDP-D-galactopyranose furanomutase, EC 5.4.99.9
   UDP-galactose <-> UDP-D-galacto-1,4-furanose  (cytosol)
   Genes: OEOE_RS08400

3. UTP:alpha-D-galactose-1-phosphate uridylyltransferase, EC 2.7.7.10
   UTP + D-Galactose 1-phosphate <-> PPi + UDP-galactose  (cytosol)
   Genes: OEOE_RS01445

4. a-galactosidase (stachyose), EC 3.2.1.22
   H2O + Stachyose -> Galactose + Melitose  (cytosol)
   Genes: OEOE_RS08585

5. melibiose galactohydrolase, EC 3.2.1.22
   H2O + Melibiose <-> D-Glucose + Galactose  (cytosol)
   Genes: OEOE_RS08585

6. ATP:D-galactose 1-phosphotransferase, EC 2.7.1.6
   ATP + Galactose <-> ADP + H+ + D-Galactose 1-phosphate  (cytosol)
   Genes: OEOE_RS01450

7. Raffinose galactohydrolase, EC 3.2.1.22
   H2O + Melitose -> Sucrose + Galactose  (cytosol)
   Genes: OEOE_RS08585

8. sucrose glucohydrolase, EC 3.2.1.10, 3.2.1.20, 3.2.1.48
   H2O + Sucrose -> D-Glucose + D-Fructose  (cytosol)
   Genes: OEOE_RS00185

9. rxn03838, EC 3.2.1.22
   H2O + Manninotriose -> Galactose + Melibiose  (cytosol)
   Genes: OEOE_RS08585